Nitrogen cycle - Luteipulveratus mongoliensis
KEGG pathway lmoi01310
Organism: Luteipulveratus mongoliensis (Prokaryotes > Bacteria > Actinomycetota > Luteipulveratus)
The steps and any description are KEGG's general ones. This genome's genes are matched to them by orthology.
Class: Pathway map

[Assimilatory nitrate reduction, nitrate => ammonia (module M00531, partly present)]
1. Nitrate => Nitrite. Nitrite + Acceptor + H2O <=> Nitrate + Reduced acceptor (R00798, EC 1.7.99.-). Catalysed by assimilatory nitrate reductase catalytic subunit: VV02_06075.
2. Nitrite => Ammonia. Ammonia + 3 NAD+ + 2 H2O <=> Nitrite + 3 NADH + 3 H+ (R00787, EC 1.7.1.15). Catalysed by nitrite reductase (NADH) large subunit: VV02_06085; nitrite reductase (NADH) small subunit: VV02_06090.
